Exchange and demand reactions in an organism or community that the file does not name
Subsystem of MEint1363_SEED_model (joshamilton/Hamilton_acI_2017), a genome-scale metabolic model of an organism or community that the file does not name. It holds 54 reactions.

Boundary reactions, extracellular_0, both ways: met-L-ala-L; L-Valine; Ala-Leu; Gly-Cys; Phosphate; Gly-Tyr; Sulfate; Spermidine; Glycerol-3-phosphate; K+; Cys-Gly; ala-L-glu-L; Butyro-betaine; gly-asp-L; H2S2O3; Ala-His; Gly-Leu; ala-L-asp-L; Ala-Gln; L-Isoleucine; BET; L-Leucine; HYXN; Fe2+; Cl-; BIOT; gly-glu-L; crotonobetaine; Gly-Gln; gly-asn-L; Cd2+; Cytosine; ARSENOBETAINE; Hg2+; L-alanylglycine; Thiamin; Na+; Gly-Met; Uracil; Xylose; Cu2+; Pb; Gly-Phe; Urea; Putrescine; ala-L-Thr-L; gly-pro-L; Allantoin; Mg; fe3; H2O; CO2; O2.
Boundary reactions, cytosol_0, both ways: Biomass.